# Glycine, serine and threonine metabolism - Butyrate-producing bacterium SM4/1
KEGG pathway bprm00260
Organism: Butyrate-producing bacterium SM4/1 (Prokaryotes > Bacteria > Clostridia > unclassified Eubacteriales)
Derived from the reference map by orthology, which does not show that the pathway is active here.
Only part of this genome's gene assignments is listed here.
Class: Metabolism > Amino acid metabolism

Serine biosynthesis, glycerate-3P => serine (module M00020, partly present):
1) 3-Phospho-D-glycerate <=> 3-Phosphonooxypyruvate. 3-Phospho-D-glycerate + NAD+ <=> 3-Phosphonooxypyruvate + NADH + H+ (R01513, EC 1.1.1.95). Catalysed by D-3-phosphoglycerate dehydrogenase / 2-oxoglutarate reductase: CL3_21310.
2) 3-Phosphonooxypyruvate <=> O-Phospho-L-serine. Reaction R04173.
3) O-Phospho-L-serine => L-Serine. O-Phospho-L-serine + H2O <=> L-Serine + Orthophosphate (R00582, EC 3.1.3.3). Catalysed by phosphoserine / homoserine phosphotransferase: CL3_16140.

Further reactions:
L-Homoserine => O-Phospho-L-homoserine. ATP + L-Homoserine <=> ADP + O-Phospho-L-homoserine (R01771, EC 2.7.1.39). Catalysed by phosphoserine / homoserine phosphotransferase: CL3_16140.
L-Serine => Pyruvate. L-Serine <=> Pyruvate + Ammonia (R00220, EC 4.3.1.17). Catalysed by L-serine dehydratase: CL3_19440.
Glycine + Lipoylprotein <=> [Protein]-S8-aminomethyldihydrolipoyllysine + CO2 (R03425, EC 1.4.4.2). Catalysed by glycine cleavage system P protein (glycine dehydrogenase) subunit 1: CL3_17880.
D-Serine <=> Pyruvate. D-Serine <=> Pyruvate + Ammonia (R00221, EC 4.3.1.18). Catalysed by D-serine dehydratase: CL3_33400.
Links Trimethylamine and Betaine. Acetyl phosphate + Trimethylamine + Thioredoxin disulfide + H2O <=> Betaine + Orthophosphate + Thioredoxin (R07228, EC 1.21.4.4). Catalysed by glycine/sarcosine/betaine reductase complex component C subunit alpha: CL3_17670.
